Path2Models BMID000000140443: Citrate cycle (TCA cycle)
Organism: Streptococcus pneumoniae serotype 4 (strain ATCC BAA-334 / TIGR4)
17 reactions and 10 genes.
The model assigns no subsystems; reactions are grouped by the KEGG pathway of their KEGG reaction, so a group may be only a fragment of its pathway. Arrows are two-way because the pipeline did not curate directions.

1. oxalosuccinate carboxy-lyase (2-oxoglutarate-forming) (MNXR5404_i), EC 1.1.1.41, 1.1.1.42, 4.1.1.-
   H(+) + oxalatosuccinate(3-) <-> CO(2) + 2-oxoglutarate  (intracellular)

2. 2-oxoglutarate:ferredoxin oxidoreductase (decarboxylating) (MNXR3972_i), EC 1.2.7.3
   2 H(+) + CO(2) + 2 reduced ferredoxin + succinyl-CoA(5-) <-> CoA + 2 oxidized ferredoxin + 2-oxoglutarate  (intracellular)
   Genes: SP_1161

3. R00621 (MNXR59171_i), EC 1.2.4.2
   2 H(+) + 2-oxoglutarate + Thiamine diphosphate <-> CO(2) + 3-Carboxy-1-hydroxypropyl-ThPP  (intracellular)
   Genes: SP_1161

4. R03316 (MNXR59473_i), EC 1.2.4.2
   [Dihydrolipoyllysine-residue succinyltransferase] S-succinyldihydrolipoyllysine + Thiamine diphosphate <-> 3-Carboxy-1-hydroxypropyl-ThPP + Enzyme N6-(lipoyl)lysine  (intracellular)
   Genes: SP_1161

5. R03270 (MNXR59470_i), EC 1.2.4.1
   H(+) + [Dihydrolipoyllysine-residue acetyltransferase] S-acetyldihydrolipoyllysine + Thiamine diphosphate <-> 2-Hydroxyethyl-ThPP + Enzyme N6-(lipoyl)lysine  (intracellular)
   Genes: SP_1163 or SP_1164 or SP_1161 or SP_1162

6. pyruvate:thiamin diphosphate acetaldehydetransferase (decarboxylating) (MNXR59103_i), EC 1.2.4.1, 2.2.1.6, 4.1.1.1
   H(+) + H(+) + pyruvate + Thiamine diphosphate <-> CO(2) + 2-Hydroxyethyl-ThPP  (intracellular)
   Genes: SP_1163 or SP_1164 or SP_0445 or SP_0446 or SP_1161 or SP_1162

7. pyruvate:ferredoxin 2-oxidoreductase (CoA-acetylating) (MNXR56605_i), EC 1.2.7.-, 1.2.7.1
   H(+) + CO(2) + reduced ferredoxin + acetyl-CoA(4-) <-> CoA + oxidized ferredoxin + pyruvate  (intracellular)
   Genes: SP_0251 or SP_0459 or SP_1161 or SP_1162 or SP_1163 or SP_1164

8. ATP:oxaloacetate carboxy-lyase (transphosphorylating;phosphoenolpyruvate-forming) (MNXR4383_i), EC 4.1.1.49
   CO(2) + ADP + phosphoenolpyruvate <-> ATP + oxaloacetate  (intracellular)
   Genes: SP_1068

9. GTP:oxaloacetate carboxy-lyase (adding GTP;phosphoenolpyruvate-forming) (MNXR55831_i), EC 4.1.1.32
   H(+) + oxaloacetate + GTP <-> CO(2) + GDP(2-) + phosphoenolpyruvate  (intracellular)
   Genes: SP_1068

10. ITP:oxaloacetate carboxy-lyase (adding ITP; phosphoenolpyruvate-forming) (MNXR57656_i), EC 4.1.1.32, 4.1.1.49
   H(+) + CO(2) + phosphoenolpyruvate + IDP <-> ITP(3-) + oxaloacetate  (intracellular)
   Genes: SP_1068

11. (S)-malate:NAD+ oxidoreductase (MNXR3464_i), EC 1.1.1.299, 1.1.1.37, 1.1.1.38
   H(+) + NADH(2-) + oxaloacetate <-> NAD(+) + (S)-malate  (intracellular)
   Genes: MetaCyc_GHGN_1225_MONOMER

12. (S)-malate hydro-lyase (fumarate-forming) (MNXR2338_i), EC 4.2.1.2
   H2O + fumarate(2-) <-> (S)-malate  (intracellular)

13. enzyme N6-(dihydrolipoyl)lysine:NAD+ oxidoreductase (MNXR60456_i), EC 1.8.1.4
   H(+) + NADH(2-) + Enzyme N6-(lipoyl)lysine <-> dihydrolipoylprotein + NAD(+)  (intracellular)
   Genes: SP_1161 or SP_1162 or SP_1163 or SP_1164

14. acetyl-CoA:enzyme N6-(dihydrolipoyl)lysine S-acetyltransferase (MNXR15075_i), EC 2.3.1.12
   dihydrolipoylprotein + acetyl-CoA(4-) <-> CoA + [Dihydrolipoyllysine-residue acetyltransferase] S-acetyldihydrolipoyllysine  (intracellular)
   Genes: SP_1162 or SP_1161 or SP_1163 or SP_1164

15. succinyl-CoA:enzyme N6-(dihydrolipoyl)lysine S-succinyltransferase (MNXR15076_i), EC 2.3.1.61
   dihydrolipoylprotein + succinyl-CoA(5-) <-> CoA + [Dihydrolipoyllysine-residue succinyltransferase] S-succinyldihydrolipoyllysine  (intracellular)
   Genes: SP_1161

16. acetyl-CoA:oxaloacetate C-acetyltransferase (thioester-hydrolysing) (MNXR1298_i), EC 2.3.3.1, 2.3.3.3, 4.1.3.7
   H2O + acetyl-CoA(4-) + oxaloacetate <-> H(+) + CoA + citrate  (intracellular)

17. citrate hydro-lyase (cis-aconitate-forming) (MNXR443_i), EC 4.2.1.3, 4.2.1.4
   H2O + cis-aconitate(3-) <-> citrate  (intracellular)

Genes: SP_1163, SP_1164, SP_0445, SP_0446, SP_1161, SP_1162, SP_0251, SP_0459, SP_1068, MetaCyc_GHGN_1225_MONOMER